Path2Models BMID000000140516: Pentose and glucuronate interconversions
Organism: Cellvibrio gilvus (strain ATCC 13127 / NRRL B-14078)
7 reactions and 7 genes.
The model assigns no subsystems; reactions are grouped by the KEGG pathway of their KEGG reaction, so a group may be only a fragment of its pathway. Arrows are two-way because the pipeline did not curate directions.

1. D-Ribulose-5-phosphate 3-epimerase, EC 5.1.3.1
   D-xylulose 5-phosphate(2-) <-> D-ribulose 5-phosphate(2-)  (intracellular)
   Genes: Celgi_1769

2. L-Arabinose aldose-ketose-isomerase, EC 5.3.1.4
   L-arabinopyranose <-> L-Ribulose  (intracellular)
   Genes: Celgi_2577

3. L-ribulose-5-phosphate 4-epimerase, EC 5.1.3.4
   D-xylulose 5-phosphate(2-) <-> L-ribulose 5-phosphate(2-)  (intracellular)
   Genes: Celgi_2578

4. ATP:D-xylulose 5-phosphotransferase, EC 2.7.1.17
   H(+) + D-xylulose 5-phosphate(2-) + ADP <-> ATP + D-Xylulose  (intracellular)
   Genes: Celgi_0377

5. D-xylose aldose-ketose-isomerase, EC 5.3.1.5
   D-xylose <-> D-Xylulose  (intracellular)
   Genes: Celgi_0378

6. UTP:alpha-D-glucose-1-phosphate uridylyltransferase, EC 2.7.7.9
   H(+) + diphosphate(3-) + UDP-D-glucose(2-) <-> H(+) + UTP (3-) + alpha-D-glucose 1-phosphate(2-)  (intracellular)
   Genes: Celgi_0566

7. UDP-glucose:NAD+ 6-oxidoreductase, EC 1.1.1.22
   H2O + UDP-D-glucose(2-) + 2 NAD(+) <-> 3 H(+) + 2 NADH(2-) + UDP-alpha-D-glucuronate(3-)  (intracellular)
   Genes: Celgi_0495

Genes: Celgi_1769, Celgi_2577, Celgi_2578, Celgi_0377, Celgi_0378, Celgi_0566, Celgi_0495